One subsystem of Escherichia coli str. K-12 substr. MG1655 (BT287/gem_fork), a genome-scale metabolic model of Escherichia coli: 19 reactions and 20 genes.

1. Homoserine O-succinyltransferase, EC 2.3.1.46
   L-Homoserine + Succinyl-CoA → CoA + O-Succinyl-L-homoserine  (cytosol)
   Genes: metA

2. O-succinylhomoserine lyase (L-cysteine), EC 2.5.1.48
   L-Cysteine + O-Succinyl-L-homoserine → L-Cystathionine + H+ + Succinate  (cytosol)
   Genes: metB

3. Cystathionine b-lyase, EC 4.4.1.8
   L-Cystathionine + H2O → L-Homocysteine + Ammonium + Pyruvate  (cytosol)
   Genes: metC or malY

4. Homocysteine S-methyltransferase, EC 2.1.1, 2.1.1.10
   S-Adenosyl-L-methionine + L-Homocysteine → S-Adenosyl-L-homocysteine + H+ + L-Methionine  (cytosol)
   Genes: mmuM

5. S-adenosylhomocysteine nucleosidase, EC 3.2.2.9
   S-Adenosyl-L-homocysteine + H2O → Adenine + S-Ribosyl-L-homocysteine  (cytosol)
   Genes: mtn

6. S-ribosylhomocysteine cleavage enzyme, EC 4.4.1.21
   S-Ribosyl-L-homocysteine → 4,5-dihydroxy-2,3-pentanedione + L-Homocysteine  (cytosol)
   Genes: luxS

7. 4,5-dihydroxy-2,3-pentanedione cyclization (spontaneous)
   4,5-dihydroxy-2,3-pentanedione → (2R,4S)-2-methyl-2,4-dihydroxydihydrofuran-3-one  (cytosol)
   Genes: none (spontaneous)

8. (2R,4S)-2-methyl-2,3,3,4-tetrahydroxytetrahydrofuran synthesis (spontaneous)
   H2O + (2R,4S)-2-methyl-2,4-dihydroxydihydrofuran-3-one → (2R,4S)-2-methyl-2,3,3,4-tetrahydroxytetrahydrofuran  (cytosol)
   Genes: none (spontaneous)

9. Autoinducer-2 kinase
   ATP + 4,5-dihydroxy-2,3-pentanedione → ADP + (4S)-4-hydroxy-5-phosphonooxypentane-2,3-dione + H+  (cytosol)
   Genes: lsrK

10. Phospho-AI-2 isomerase
   (4S)-4-hydroxy-5-phosphonooxypentane-2,3-dione → 3-hydroxy-5-phosphonooxypentane-2,4-dione  (cytosol)
   Genes: lsrG

11. 3-hydroxy-2,4-pentadione 5-phosphate thiolase
   CoA + 3-hydroxy-5-phosphonooxypentane-2,4-dione → Acetyl-CoA + Dihydroxyacetone phosphate  (cytosol)
   Genes: lsrF

12. L-amino acid N-acyltransferase
   Acetyl-CoA + L-Methionine ⇌ N-Acetylmethionine + CoA + H+  (cytosol)
   Genes: mnaT

13. Methionine synthase, EC 2.1.1.13
   5-Methyltetrahydrofolate + L-Homocysteine → H+ + L-Methionine + 5,6,7,8-Tetrahydrofolate  (cytosol)
   Genes: metH or metE

14. Methionine adenosyltransferase, EC 2.5.1.6
   ATP + H2O + L-Methionine → S-Adenosyl-L-methionine + Phosphate + Diphosphate  (cytosol)
   Genes: metK

15. Methionine oxidation (spontaneous)
   Hydrogen peroxide + L-Methionine → H2O + L-Methionine Sulfoxide  (cytosol)
   Genes: none (spontaneous)

16. L-methionine-S-oxide reductase, EC 1.8.4.13, 1.8.4.14
   L-Methionine Sulfoxide + Reduced thioredoxin → H2O + L-Methionine + Oxidized thioredoxin  (cytosol)
   Genes: (bisC and trxC) or (trxC and msrA) or (trxA and msrA) or (bisC and trxA)

17. Methionine oxidation 2 (spontaneous)
   Hydrogen peroxide + L-Methionine → H2O + L-methionine-R-sulfoxide  (cytosol)
   Genes: none (spontaneous)

18. L-methionine-R-sulfoxide reductase, EC 1.8.4.14
   L-methionine-R-sulfoxide + Reduced thioredoxin → H2O + L-Methionine + Oxidized thioredoxin  (cytosol)
   Genes: (msrC and trxA) or (trxC and msrB) or (trxA and msrB) or (msrC and trxC)

19. Homocysteine Methyltransferase, EC 2.1.1.10
   L-Homocysteine + S-Methyl-L-methionine → H+ + 2 L-Methionine  (cytosol)
   Genes: mmuM

Subsystem: Methionine Metabolism